Organism: Desulfovibrio piger ATCC 29098
Category: Metabolite Pathway / Metabolic
Propagated by homology from SMP0002093

Description:
NAD kinase is required for converting NAD to NADP in various organisms such as groups of archaea, eubacteria and eukaryotes. For example, NAD kinase has shown its important role for the growth in Salmonella enterica and the importance in E.coli. NADP can be converted back to NAD via facilitation of alkaline phosphatase with water (hydroxylation).

Pathway: NAD Phosphorylation and Dephosphorylation (SMP0357311)